Pathway: Metabolic pathways - Paraburkholderia acidisoli (part 9 of 11)
KEGG pathway pacs01100
Organism: Paraburkholderia acidisoli (Prokaryotes > Bacteria > Betaproteobacteria > Paraburkholderia)
Derived from the reference map by orthology, which does not show that the pathway is active here.

[Further reactions]
- Uroporphyrinogen I <=> Coproporphyrinogen I. Uroporphyrinogen I <=> Coproporphyrinogen I + 4 CO2 (R04972, EC 4.1.1.37). Catalysed by uroporphyrinogen decarboxylase: FAZ98_13910.
- Protoporphyrin <=> Magnesium protoporphyrin. ATP + Protoporphyrin + Magnesium cation + H2O <=> ADP + Orthophosphate + Magnesium protoporphyrin + 2 H+ (R03877, EC 6.6.1.1). Catalysed by magnesium chelatase subunit I: FAZ98_20980.
- Heme <=> Heme O. Heme + H2O + trans,trans-Farnesyl diphosphate <=> Heme O + Diphosphate (R07411, EC 2.5.1.141). Catalysed by heme o synthase: FAZ98_01285, FAZ98_21470.
- Heme O <=> Heme A. Heme O + H2O + 2 Acceptor <=> Heme A + 2 Reduced acceptor (R07412, EC 1.17.99.9). Catalysed by heme a synthase: FAZ98_01280.
- Hydroxyproline <=> L-1-Pyrroline-3-hydroxy-5-carboxylate. Hydroxyproline + NAD+ <=> L-1-Pyrroline-3-hydroxy-5-carboxylate + NADH + H+ (R03291, EC 1.5.1.2). Catalysed by pyrroline-5-carboxylate reductase: FAZ98_02205.
- Hydroxyproline <=> L-1-Pyrroline-3-hydroxy-5-carboxylate. Hydroxyproline + NADP+ <=> L-1-Pyrroline-3-hydroxy-5-carboxylate + NADPH + H+ (R03293, EC 1.5.1.2). Catalysed by pyrroline-5-carboxylate reductase: FAZ98_02205.
- alpha-D-Ribose 1-phosphate <=> D-Ribose 5-phosphate (R01057, EC 5.4.2.2). Catalysed by phosphomannomutase / phosphoglucomutase: FAZ98_03205.
- UMP <=> UTP. UTP + H2O <=> UMP + Diphosphate (R00662, EC 3.6.1.-). Catalysed by nucleoside triphosphate pyrophosphatase: FAZ98_04130.
- UMP <=> Uridine. UMP + H2O <=> Uridine + Orthophosphate (R00963, EC 3.1.3.5). Catalysed by 5'-nucleotidase: FAZ98_11745; 5'/3'-nucleotidase: surE.
- UMP <=> Uracil. UMP + Diphosphate <=> Uracil + 5-Phospho-alpha-D-ribose 1-diphosphate (R00966, EC 2.4.2.9). Catalysed by uracil phosphoribosyltransferase: FAZ98_04165; pyrimidine operon attenuation protein / uracil phosphoribosyltransferase: pyrR (FAZ98_02995).
- Riboflavin <=> FMN. FMN + H2O <=> Riboflavin + Orthophosphate (R00548, EC 3.1.3.102). Catalysed by FMN hydrolase / 5-amino-6-(5-phospho-D-ribitylamino)uracil phosphatase: FAZ98_21480.
- Thiamin diphosphate <=> Thiamin monophosphate. Thiamin diphosphate + H2O <=> Thiamin monophosphate + Orthophosphate (R00615, EC 3.6.1.-). Catalysed by ribosome biogenesis GTPase / thiamine phosphate phosphatase: rsgA.
- Thiamin diphosphate <=> Thiamin triphosphate. Thiamin diphosphate + ADP <=> Thiamin triphosphate + AMP (R11319, EC 2.7.4.3). Catalysed by adenylate kinase: FAZ98_10845.
- 1-Phosphatidyl-D-myo-inositol <=> Inositol 1-phosphate. 1-Phosphatidyl-D-myo-inositol + H2O <=> Inositol 1-phosphate + 1,2-Diacyl-sn-glycerol (R03332, EC 3.1.4.3). Catalysed by phospholipase C: FAZ98_16820, FAZ98_23720, FAZ98_23935, FAZ98_30180, FAZ98_33995.
- Inositol 1-phosphate <=> myo-Inositol. Inositol 1-phosphate + H2O <=> myo-Inositol + Orthophosphate (R01185, EC 3.1.3.25). Catalysed by myo-inositol-1(or 4)-monophosphatase: FAZ98_05850, FAZ98_29940.
- myo-Inositol <=> 2,4,6/3,5-Pentahydroxycyclohexanone. myo-Inositol + NAD+ <=> 2,4,6/3,5-Pentahydroxycyclohexanone + NADH + H+ (R01183, EC 1.1.1.18). Catalysed by myo-inositol 2-dehydrogenase / D-chiro-inositol 1-dehydrogenase: iolG (FAZ98_04875).
- 2,4,6/3,5-Pentahydroxycyclohexanone <=> 3D-3,5/4-Trihydroxycyclohexane-1,2-dione. 2,4,6/3,5-Pentahydroxycyclohexanone <=> 3D-3,5/4-Trihydroxycyclohexane-1,2-dione + H2O (R02782, EC 4.2.1.44). Catalysed by inosose dehydratase: iolE (FAZ98_04840).
- 3D-3,5/4-Trihydroxycyclohexane-1,2-dione <=> 5-Deoxy-D-glucuronate. 3D-3,5/4-Trihydroxycyclohexane-1,2-dione + H2O <=> 5-Deoxy-D-glucuronate (R08603, EC 3.7.1.22). Catalysed by 3D-(3,5/4)-trihydroxycyclohexane-1,2-dione acylhydrolase (decyclizing): iolD (FAZ98_04845).
- 5-Deoxy-D-glucuronate <=> 2-Deoxy-5-keto-D-gluconic acid (R08503, EC 5.3.1.30). Catalysed by 5-deoxy-glucuronate isomerase: iolB (FAZ98_04835).
- Menaquinone <=> Menaquinol. Menaquinone + H+ + NADH <=> Menaquinol + NAD+ (R02964, EC 1.6.5.2). Catalysed by NAD(P)H dehydrogenase (quinone): wrbA (FAZ98_05000), FAZ98_13180; NAD(P)H dehydrogenase (quinone): FAZ98_26760.
- 4-Hydroxybenzoate <=> 4-Hydroxybenzaldehyde. 4-Hydroxybenzaldehyde + NAD+ + H2O <=> 4-Hydroxybenzoate + NADH + H+ (R01293, EC 1.2.1.28). Catalysed by benzaldehyde dehydrogenase (NAD): FAZ98_17705.
- 4-Hydroxybenzoate <=> 3,4-Dihydroxybenzoate. 4-Hydroxybenzoate + Oxygen + NADPH + H+ <=> 3,4-Dihydroxybenzoate + NADP+ + H2O (R01298, EC 1.14.13.2). Catalysed by p-hydroxybenzoate 3-monooxygenase: FAZ98_21100.
- 2-Polyprenyl-6-methoxyphenol <=> 2-Polyprenyl-6-methoxy-1,4-benzoquinone. 2-Polyprenyl-6-methoxyphenol + Oxygen <=> 2-Polyprenyl-6-methoxy-1,4-benzoquinone + H2O (R08773, EC 1.14.13.-). Catalysed by 2-octaprenyl-6-methoxyphenol hydroxylase: FAZ98_02050.
- 2-Polyprenyl-6-methoxy-1,4-benzoquinone <=> 2-Polyprenyl-3-methyl-6-methoxy-1,4-benzoquinone. 2-Polyprenyl-6-methoxy-1,4-benzoquinone + S-Adenosyl-L-methionine <=> 2-Polyprenyl-3-methyl-6-methoxy-1,4-benzoquinone + S-Adenosyl-L-homocysteine (R08774). Catalysed by demethylmenaquinone methyltransferase / 2-methoxy-6-polyprenyl-1,4-benzoquinol methylase: ubiE.
- 2-Polyprenyl-3-methyl-6-methoxy-1,4-benzoquinone <=> 2-Polyprenyl-3-methyl-5-hydroxy-6-methoxy-1,4-benzoquinone. 2-Polyprenyl-3-methyl-6-methoxy-1,4-benzoquinone + Reduced acceptor + Oxygen <=> 2-Polyprenyl-3-methyl-5-hydroxy-6-methoxy-1,4-benzoquinone + Acceptor + H2O (R08775, EC 1.14.13.-). Catalysed by 3-demethoxyubiquinol 3-hydroxylase: coq7.
- Links Ubiquinol and Ubiquinone. 2 Ubiquinol + Oxygen + 4 H+ <=> 2 Ubiquinone + 2 H2O + 4 H+ (R11325, EC 7.1.1.7). Catalysed by cytochrome bd ubiquinol oxidase subunit I: FAZ98_14710, FAZ98_20660, FAZ98_26485; cytochrome bd ubiquinol oxidase subunit II: cydB (FAZ98_14705), cydB (FAZ98_20655), cydB (FAZ98_26490).
- Links Ubiquinol and Ubiquinone. 2 Ubiquinol + Oxygen + 8 H+ <=> 2 Ubiquinone + 2 H2O + 8 H+ (R11335, EC 7.1.1.3). Catalysed by cytochrome o ubiquinol oxidase subunit II: cyoA (FAZ98_15525), cyoA (FAZ98_19595), cyoA (FAZ98_21920); cytochrome o ubiquinol oxidase subunit I: cyoB (FAZ98_15520), cyoB (FAZ98_19600), cyoB (FAZ98_21925).
- meso-2,6-Diaminoheptanedioate <=> UDP-N-acetylmuramoyl-L-alanyl-gamma-D-glutamyl-meso-2,6-diaminopimelate. ATP + UDP-N-acetylmuramoyl-L-alanyl-D-glutamate + meso-2,6-Diaminoheptanedioate <=> ADP + Orthophosphate + UDP-N-acetylmuramoyl-L-alanyl-gamma-D-glutamyl-meso-2,6-diaminopimelate (R02788, EC 6.3.2.13). Catalysed by UDP-N-acetylmuramoyl-L-alanyl-D-glutamate--2,6-diaminopimelate ligase: FAZ98_12145.
- UDP-N-acetylmuramoyl-L-alanyl-gamma-D-glutamyl-meso-2,6-diaminopimelate <=> UDP-N-acetylmuramoyl-L-alanyl-D-glutamyl-6-carboxy-L-lysyl-D-alanyl-D-alanine. ATP + UDP-N-acetylmuramoyl-L-alanyl-gamma-D-glutamyl-meso-2,6-diaminopimelate + D-Alanyl-D-alanine <=> ADP + Orthophosphate + UDP-N-acetylmuramoyl-L-alanyl-D-glutamyl-6-carboxy-L-lysyl-D-alanyl-D-alanine (R04617, EC 6.3.2.10). Catalysed by UDP-N-acetylmuramoyl-tripeptide--D-alanyl-D-alanine ligase: murF (FAZ98_12140).
- UDP-N-acetylmuramoyl-L-alanyl-D-glutamyl-6-carboxy-L-lysyl-D-alanyl-D-alanine <=> Undecaprenyl-diphospho-N-acetylmuramoyl-L-alanyl-D-glutamyl-meso-2,6-diaminopimeloyl-D-alanyl-D-alanine. UDP-N-acetylmuramoyl-L-alanyl-D-glutamyl-6-carboxy-L-lysyl-D-alanyl-D-alanine + di-trans,poly-cis-Undecaprenyl phosphate <=> UMP + Undecaprenyl-diphospho-N-acetylmuramoyl-L-alanyl-D-glutamyl-meso-2,6-diaminopimeloyl-D-alanyl-D-alanine (R05630, EC 2.7.8.13). Catalysed by phospho-N-acetylmuramoyl-pentapeptide-transferase: FAZ98_12135.
- Undecaprenyl-diphospho-N-acetylmuramoyl-L-alanyl-D-glutamyl-meso-2,6-diaminopimeloyl-D-alanyl-D-alanine <=> Undecaprenyl-diphospho-N-acetylmuramoyl-(N-acetylglucosamine)-L-alanyl-D-glutamyl-meso-2,6-diaminopimeloyl-D-alanyl-D-alanine. Undecaprenyl-diphospho-N-acetylmuramoyl-L-alanyl-D-glutamyl-meso-2,6-diaminopimeloyl-D-alanyl-D-alanine + UDP-N-acetyl-alpha-D-glucosamine <=> Undecaprenyl-diphospho-N-acetylmuramoyl-(N-acetylglucosamine)-L-alanyl-D-glutamyl-meso-2,6-diaminopimeloyl-D-alanyl-D-alanine + UDP (R05032, EC 2.4.1.227). Catalysed by UDP-N-acetylglucosamine--N-acetylmuramyl-(pentapeptide) pyrophosphoryl-undecaprenol N-acetylglucosamine transferase: murG (FAZ98_12120).
- Sucrose <=> D-Glucose + D-Fructose. Sucrose + H2O <=> D-Fructose + D-Glucose (R00801, EC 3.2.1.20). Catalysed by alpha-glucosidase: FAZ98_17135.
- alpha,alpha-Trehalose <=> D-Glucose. alpha,alpha-Trehalose + H2O <=> 2 D-Glucose (R00010, EC 3.2.1.28). Catalysed by alpha,alpha-trehalase: treF (FAZ98_21095).
- UDP-glucose <=> alpha,alpha'-Trehalose 6-phosphate. UDP-glucose + alpha-D-Glucose 6-phosphate <=> UDP + alpha,alpha'-Trehalose 6-phosphate (R02737, EC 2.4.1.15). Catalysed by trehalose 6-phosphate synthase: otsA (FAZ98_03785), otsA (FAZ98_06915), otsA (FAZ98_09180).
- alpha,alpha'-Trehalose 6-phosphate <=> alpha,alpha-Trehalose. alpha,alpha'-Trehalose 6-phosphate + H2O <=> alpha,alpha-Trehalose + Orthophosphate (R02778, EC 3.1.3.12). Catalysed by trehalose 6-phosphate phosphatase: otsB (FAZ98_09185).
- Cellobiose <=> D-Glucose. Cellobiose + H2O <=> 2 D-Glucose (R00306, EC 3.2.1.21). Catalysed by beta-glucosidase: FAZ98_06740.
- Cellodextrin <=> Cellobiose. Cellodextrin + (n-2) H2O <=> (n-2) D-Glucose + Cellobiose (R02887, EC 3.2.1.21). Catalysed by beta-glucosidase: FAZ98_06740.
- beta-D-Glucoside <=> D-Glucose. beta-D-Glucoside + H2O <=> D-Glucose + ROH (R03527, EC 3.2.1.21). Catalysed by beta-glucosidase: FAZ98_06740.
- D-Glucuronolactone <=> D-Glucarate. D-Glucuronolactone + NAD+ + 2 H2O <=> D-Glucarate + NADH + H+ (R02957, EC 1.2.1.3). Catalysed by aldehyde dehydrogenase (NAD+): FAZ98_03640, FAZ98_09110, FAZ98_24635, FAZ98_25555, FAZ98_32600.
- D-Glucarate <=> 5-Dehydro-4-deoxy-D-glucarate. D-Glucarate <=> 5-Dehydro-4-deoxy-D-glucarate + H2O (R02752, EC 4.2.1.40). Catalysed by glucarate dehydratase: gudD (FAZ98_15235).
- 5-Dehydro-4-deoxy-D-glucarate <=> 2,5-Dioxopentanoate. 5-Dehydro-4-deoxy-D-glucarate <=> 2,5-Dioxopentanoate + H2O + CO2 (R02279, EC 4.2.1.41). Catalysed by 5-dehydro-4-deoxyglucarate dehydratase: kdgD (FAZ98_15240).
- 2,5-Dioxopentanoate <=> 2-Oxoglutarate. 2,5-Dioxopentanoate + NAD+ + H2O <=> 2-Oxoglutarate + NADH + H+ (R11768, EC 1.2.1.-). Catalysed by alpha-ketoglutaric semialdehyde dehydrogenase: FAZ98_17745.
- 5-Dehydro-4-deoxy-D-glucarate <=> 2-Hydroxy-3-oxopropanoate. 5-Dehydro-4-deoxy-D-glucarate <=> Pyruvate + 2-Hydroxy-3-oxopropanoate (R02754, EC 4.1.2.20). Catalysed by 2-dehydro-3-deoxyglucarate aldolase: FAZ98_00170, FAZ98_29775.
- D-Glucarate <=> 2-Dehydro-3-deoxy-D-glucarate. D-Glucarate <=> 2-Dehydro-3-deoxy-D-glucarate + H2O (R08056, EC 4.2.1.40). Catalysed by glucarate dehydratase: gudD.
- 2-Dehydro-3-deoxy-L-arabinonate <=> 2,5-Dioxopentanoate. 2-Dehydro-3-deoxy-L-arabinonate <=> 2,5-Dioxopentanoate + H2O (R02278, EC 4.2.1.43). Catalysed by 2-keto-3-deoxy-L-arabinonate dehydratase: FAZ98_28815.
- L-Arabinose <=> L-Arabinono-1,4-lactone. L-Arabinose + NAD+ <=> L-Arabinono-1,4-lactone + NADH + H+ (R01757, EC 1.1.1.376). Catalysed by L-arabinose 1-dehydrogenase: FAZ98_28810.
- L-Arabinono-1,4-lactone <=> L-Arabinonate. L-Arabinono-1,4-lactone + H2O <=> L-Arabinonate (R02526, EC 3.1.1.15). Catalysed by L-arabinonolactonase: FAZ98_01730.
- L-Arabinonate <=> 2-Dehydro-3-deoxy-L-arabinonate. L-Arabinonate <=> 2-Dehydro-3-deoxy-L-arabinonate + H2O (R02522, EC 4.2.1.25). Catalysed by L-arabonate dehydrase: FAZ98_28745, FAZ98_28825.
- L-Arabinose <=> L-Arabinono-1,4-lactone. L-Arabinose + NADP+ <=> L-Arabinono-1,4-lactone + NADPH + H+ (R10787, EC 1.1.1.376). Catalysed by L-arabinose 1-dehydrogenase: FAZ98_28810.
- Toluate <=> cis-1,2-Dihydroxy-4-methylcyclohexa-3,5-diene-1-carboxylate. Toluate + Oxygen + NADPH + H+ <=> cis-1,2-Dihydroxy-4-methylcyclohexa-3,5-diene-1-carboxylate + NADP+ (R05291, EC 1.14.12.-). Catalysed by benzoate/toluate 1,2-dioxygenase subunit alpha: FAZ98_17680; benzoate/toluate 1,2-dioxygenase subunit beta: benB; benzoate/toluate 1,2-dioxygenase reductase component: FAZ98_17690.
- cis-1,2-Dihydroxy-4-methylcyclohexa-3,5-diene-1-carboxylate <=> 4-Methylcatechol. cis-1,2-Dihydroxy-4-methylcyclohexa-3,5-diene-1-carboxylate + NADP+ <=> 4-Methylcatechol + CO2 + NADPH + H+ (R05293, EC 1.3.1.67). Catalysed by dihydroxycyclohexadiene carboxylate dehydrogenase: FAZ98_17695.
- Indole-3-acetaldehyde <=> Indole-3-acetate. Indole-3-acetaldehyde + NAD+ + H2O <=> Indole-3-acetate + NADH + H+ (R02678, EC 1.2.1.3). Catalysed by aldehyde dehydrogenase (NAD+): FAZ98_03640, FAZ98_09110, FAZ98_24635, FAZ98_25555, FAZ98_32600.
- (Indol-3-yl)acetamide <=> Indole-3-acetate. (Indol-3-yl)acetamide + H2O <=> Indole-3-acetate + Ammonia (R03096, EC 3.5.1.4, 3.5.1.-). Catalysed by amidase: FAZ98_00495, FAZ98_18210, FAZ98_22595, FAZ98_25050, FAZ98_26250, FAZ98_29840, FAZ98_29960; indoleacetamide hydrolase: iaaH (FAZ98_19890).
- 3-Indoleacetonitrile <=> Indole-3-acetate. 3-Indoleacetonitrile + 2 H2O <=> Indole-3-acetate + Ammonia (R03093, EC 3.5.5.1). Catalysed by nitrilase: FAZ98_26960.
- Benzoyl-CoA <=> Benzoate. ATP + Benzoate + CoA <=> AMP + Diphosphate + Benzoyl-CoA (R01422, EC 6.2.1.25). Catalysed by benzoate-CoA ligase: FAZ98_17245.
- 4-Hydroxybenzoyl-CoA <=> 4-Hydroxybenzoate. 4-Hydroxybenzoyl-CoA + H2O <=> 4-Hydroxybenzoate + CoA (R01301, EC 3.1.2.23). Catalysed by 4-hydroxybenzoyl-CoA thioesterase: FAZ98_15630.
- Phenylacetyl-CoA <=> Phenylacetic acid. Phenylacetyl-CoA + H2O <=> Phenylacetic acid + CoA (R09840, EC 3.1.2.-). Catalysed by acyl-CoA thioesterase: paaI (FAZ98_12240).
- 3-Oxoadipyl-CoA <=> 3-Oxoadipate. Succinyl-CoA + 3-Oxoadipate <=> Succinate + 3-Oxoadipyl-CoA (R02990, EC 2.8.3.6). Catalysed by 3-oxoadipate CoA-transferase, alpha subunit: FAZ98_15070; 3-oxoadipate CoA-transferase, beta subunit: FAZ98_15075.
- 3,4-Dihydroxyphenylacetaldehyde <=> 3,4-Dihydroxyphenylacetate. 3,4-Dihydroxyphenylacetaldehyde + NAD+ + H2O <=> 3,4-Dihydroxyphenylacetate + NADH + H+ (R03300, EC 1.2.1.39). Catalysed by phenylacetaldehyde dehydrogenase: FAZ98_08740, FAZ98_16140, FAZ98_33490.
- L-Formylkynurenine <=> Formylanthranilate. L-Formylkynurenine + H2O <=> Formylanthranilate + L-Alanine (R03936, EC 3.7.1.3). Catalysed by kynureninase: kynU, FAZ98_25460, FAZ98_29580.
- Formylanthranilate <=> Anthranilate. Formylanthranilate + H2O <=> Formate + Anthranilate (R00988, EC 3.5.1.9). Catalysed by arylformamidase: kynB.
- Anthranilate <=> L-Kynurenine. L-Kynurenine + H2O <=> Anthranilate + L-Alanine (R00987, EC 3.7.1.3). Catalysed by kynureninase: kynU, FAZ98_25460, FAZ98_29580.
- 3-Hydroxyanthranilate <=> Cinnavalininate. 2 3-Hydroxyanthranilate + 4 Oxygen <=> Cinnavalininate + 2 Superoxide + 2 Hydrogen peroxide + 2 H+ (R02670, EC 1.11.1.21, 1.11.1.6). Catalysed by catalase: FAZ98_02185, FAZ98_14790, FAZ98_16830, FAZ98_21750, katE, FAZ98_25180; catalase-peroxidase: katG.
- Nicotinate D-ribonucleotide <=> Nicotinate. Nicotinate D-ribonucleotide + Diphosphate + ADP + Orthophosphate <=> Nicotinate + 5-Phospho-alpha-D-ribose 1-diphosphate + ATP + H2O + H+ (R01724, EC 6.3.4.21). Catalysed by nicotinate phosphoribosyltransferase: pncB (FAZ98_09450).
- Nicotinate <=> Nicotinamide. Nicotinamide + H2O <=> Nicotinate + Ammonia (R01268, EC 3.5.1.19). Catalysed by nicotinamidase/pyrazinamidase: pncA (FAZ98_06995).
- Nicotinate D-ribonucleotide <=> Nicotinate D-ribonucleoside. Nicotinate D-ribonucleotide + H2O <=> Nicotinate D-ribonucleoside + Orthophosphate (R03346, EC 3.1.3.5). Catalysed by 5'-nucleotidase: FAZ98_11745; 5'/3'-nucleotidase: surE.
- NAD+ <=> NADP+. ATP + NAD+ <=> ADP + NADP+ (R00104, EC 2.7.1.23). Catalysed by NAD+ kinase: FAZ98_02380.
- NAD+ <=> Nicotinamide. NAD+ + Histone N6-acetyl-L-lysine + H2O <=> Nicotinamide + Histone-L-lysine + O-Acetyl-ADP-ribose + H+ (R10633, EC 2.3.1.286). Catalysed by NAD-dependent protein deacetylase/lipoamidase: FAZ98_13225.
- NAD+ <=> Nicotinamide. NAD+ + Protein N6-acetyl-L-lysine + H2O <=> Nicotinamide + Protein lysine + O-Acetyl-ADP-ribose + H+ (R10634, EC 2.3.1.286). Catalysed by NAD-dependent protein deacetylase/lipoamidase: FAZ98_13225.
- NAD+ <=> NADP+. NADPH + NAD+ + H+ <=> NADP+ + NADH + H+ (R13176, EC 7.1.1.1). Catalysed by proton-translocating NAD(P)+ transhydrogenase subunit alpha: FAZ98_02080, FAZ98_02085, FAZ98_07970; proton-translocating NAD(P)+ transhydrogenase subunit beta: FAZ98_02090, pntB (FAZ98_07965).
- dGDP <=> dGTP. dGTP + Pyruvate <=> dGDP + Phosphoenolpyruvate (R01858, EC 2.7.1.40). Catalysed by pyruvate kinase: pyk.
- dGDP <=> dGMP. ATP + dGMP <=> ADP + dGDP (R02090, EC 2.7.4.8). Catalysed by guanylate kinase: FAZ98_10045.
- dCDP <=> dCMP. ATP + dCMP <=> ADP + dCDP (R01665, EC 2.7.4.25). Catalysed by CMP/dCMP kinase: FAZ98_09800.
- L-Alanine <=> L-Aspartate. L-Aspartate <=> L-Alanine + CO2 (R00397, EC 4.1.1.12). Catalysed by aspartate 4-decarboxylase: FAZ98_02735.
- L-Alanine <=> D-Alanine (R00401, EC 5.1.1.1). Catalysed by alanine racemase: alr (FAZ98_06075), alr (FAZ98_32995).
- (1R,6S)-1,6-Dihydroxycyclohexa-2,4-diene-1-carboxylate <=> Benzoate. Benzoate + NADPH + H+ + Oxygen <=> (1R,6S)-1,6-Dihydroxycyclohexa-2,4-diene-1-carboxylate + NADP+ (R05622, EC 1.14.12.10). Catalysed by benzoate/toluate 1,2-dioxygenase subunit alpha: FAZ98_17680; benzoate/toluate 1,2-dioxygenase subunit beta: benB; benzoate/toluate 1,2-dioxygenase reductase component: FAZ98_17690.
- 2,3-Dihydroxytoluene <=> 2-Hydroxy-6-keto-2,4-heptadienoate. 2,3-Dihydroxytoluene + Oxygen <=> 2-Hydroxy-6-keto-2,4-heptadienoate (R04089, EC 1.13.11.2). Catalysed by catechol 2,3-dioxygenase: FAZ98_24785.
- Formate <=> CO2. Formate + NAD+ <=> H+ + CO2 + NADH (R00519, EC 1.17.1.9). Catalysed by formate dehydrogenase: FAZ98_25970; formate dehydrogenase major subunit: FAZ98_09880, fdnG (FAZ98_14680), fdnG (FAZ98_21155); formate dehydrogenase iron-sulfur subunit: FAZ98_09875, fdxH (FAZ98_14675), fdxH (FAZ98_21160); formate dehydrogenase subunit delta: FAZ98_09885; formate dehydrogenase subunit gamma: FAZ98_09870, FAZ98_14670, FAZ98_21165.
- Formyl-CoA <=> Oxalyl-CoA. Oxalyl-CoA <=> Formyl-CoA + CO2 (R01908, EC 4.1.1.8). Catalysed by oxalyl-CoA decarboxylase: FAZ98_07990.
- Formyl-CoA + Oxalate <=> Oxalyl-CoA + Formate. Formyl-CoA + Oxalate <=> Formate + Oxalyl-CoA (R07290, EC 2.8.3.16). Catalysed by formyl-CoA transferase: frc (FAZ98_07985), frc (FAZ98_19400).
- 4-Guanidinobutanamide <=> 4-Guanidinobutanoate. 4-Guanidinobutanamide + H2O <=> 4-Guanidinobutanoate + Ammonia (R03180, EC 3.5.1.4). Catalysed by amidase: FAZ98_00495, FAZ98_18210, FAZ98_22595, FAZ98_25050, FAZ98_26250, FAZ98_29840, FAZ98_29960.
- 4-Guanidinobutanoate <=> 4-Aminobutanoate. 4-Guanidinobutanoate + H2O <=> 4-Aminobutanoate + Urea (R01990, EC 3.5.3.7). Catalysed by guanidinobutyrase: speB (FAZ98_17545).
- L-Arginine <=> D-Arginine (R00567, EC 5.1.1.10). Catalysed by amino-acid racemase: FAZ98_05445.
- D-Arginine <=> 5-Guanidino-2-oxopentanoate. D-Arginine + 2-Oxo acid <=> 5-Guanidino-2-oxopentanoate + D-Amino acid (R02924, EC 2.6.1.21). Catalysed by D-alanine transaminase: FAZ98_01065.
- L-Arginine <=> 5-Guanidino-2-oxopentanoate. L-Arginine + Pyruvate <=> 5-Guanidino-2-oxopentanoate + L-Alanine (R08197, EC 2.6.1.84). Catalysed by arginine:pyruvate transaminase: FAZ98_20385.
- Indole <=> L-Tryptophan. L-Serine + Indole <=> L-Tryptophan + H2O (R00674, EC 4.2.1.20). Catalysed by tryptophan synthase alpha chain: FAZ98_18040; tryptophan synthase beta chain: trpB.
- 3-Dehydroshikimate <=> Shikimate. Shikimate + PQQ <=> 3-Dehydroshikimate + PQQH2 (R02415, EC 1.1.5.8). Catalysed by quinate dehydrogenase (quinone): FAZ98_17630.
- 3-Dehydroshikimate <=> Shikimate. Shikimate + NAD+ <=> 3-Dehydroshikimate + NADH + H+ (R06847, EC 1.1.1.24). Catalysed by quinate/shikimate dehydrogenase (NAD+): FAZ98_32385.
- Pyridoxal phosphate <=> Pyridoxamine phosphate. Pyridoxamine phosphate + H2O + Oxygen <=> Pyridoxal phosphate + Ammonia + Hydrogen peroxide (R00277, EC 1.4.3.5). Catalysed by pyridoxamine 5'-phosphate oxidase: pdxH, FAZ98_35180.
- Pyridoxamine phosphate <=> Pyridoxamine. ATP + Pyridoxamine <=> ADP + Pyridoxamine phosphate (R02493, EC 2.7.1.35). Catalysed by pyridoxine kinase: pdxY.
- D-Gluconic acid <=> D-Glucono-1,5-lactone. D-Glucono-1,5-lactone + H2O <=> D-Gluconic acid (R01519, EC 3.1.1.17). Catalysed by gluconolactonase: FAZ98_22885.
- D-Glucono-1,5-lactone <=> D-Glucose. D-Glucose + Ubiquinone <=> D-Glucono-1,5-lactone + Ubiquinol (R06620, EC 1.1.5.2). Catalysed by quinoprotein glucose dehydrogenase: FAZ98_30685, FAZ98_32715.
- D-Gluconic acid <=> 6-Phospho-D-gluconate. ATP + D-Gluconic acid <=> ADP + 6-Phospho-D-gluconate (R01737, EC 2.7.1.12). Catalysed by gluconokinase: FAZ98_01900.
- 2-Dehydro-3-deoxy-D-gluconate <=> (4S)-4,6-Dihydroxy-2,5-dioxohexanoate. 2-Dehydro-3-deoxy-D-gluconate + NAD+ <=> (4S)-4,6-Dihydroxy-2,5-dioxohexanoate + NADH + H+ (R01542, EC 1.1.1.127). Catalysed by 2-dehydro-3-deoxy-D-gluconate 5-dehydrogenase: FAZ98_27095, FAZ98_27360, FAZ98_30805.
- 3-Hydroxy-9,10-secoandrosta-1,3,5(10)-triene-9,17-dione <=> 3,4-Dihydroxy-9,10-secoandrosta-1,3,5(10)-triene-9,17-dione. 3-Hydroxy-9,10-secoandrosta-1,3,5(10)-triene-9,17-dione + Reduced FMN + Oxygen <=> 3,4-Dihydroxy-9,10-secoandrosta-1,3,5(10)-triene-9,17-dione + FMN + H2O (R09819, EC 1.14.14.12). Catalysed by 3-hydroxy-9,10-secoandrosta-1,3,5(10)-triene-9,17-dione monooxygenase reductase component: FAZ98_21240.
- Thymine <=> Thymidine. Thymidine + Orthophosphate <=> Thymine + 2-Deoxy-D-ribose 1-phosphate (R01570, EC 2.4.2.2). Catalysed by purine/pyrimidine-nucleoside phosphorylase: FAZ98_20020.
- dTTP <=> dTMP. dTTP + H2O <=> dTMP + Diphosphate (R11323, EC 3.6.1.-). Catalysed by nucleoside triphosphate pyrophosphatase: FAZ98_04130.
- Thymidine <=> dTMP. dTMP + H2O <=> Thymidine + Orthophosphate (R01569, EC 3.1.3.5). Catalysed by 5'-nucleotidase: FAZ98_11745; 5'/3'-nucleotidase: surE.
- Toluene <=> 4-Cresol. Toluene + NADH + H+ + Oxygen <=> 4-Cresol + NAD+ + H2O (R05666, EC 1.14.13.236). Catalysed by toluene monooxygenase electron transfer component: FAZ98_33525.
- 7,8-Diaminononanoate <=> 8-Amino-7-(carboxyamino)nonanoate. 7,8-Diaminononanoate + CO2 <=> 8-Amino-7-(carboxyamino)nonanoate (R12933, EC 6.3.3.3). Catalysed by dethiobiotin synthetase: bioD.
- Pimeloyl-CoA <=> 6-Carboxyhex-2-enoyl-CoA. Pimeloyl-CoA + NAD+ <=> 6-Carboxyhex-2-enoyl-CoA + NADH + H+ (R05311, EC 1.3.1.62). Catalysed by pimeloyl-CoA dehydrogenase large subunit: FAZ98_04495; pimeloyl-CoA dehydrogenase small subunit: FAZ98_04500, FAZ98_20060.
- 3-Hydroxypimeloyl-CoA <=> 3-Oxopimeloyl-CoA. 3-Hydroxypimeloyl-CoA + NAD+ <=> 3-Oxopimeloyl-CoA + NADH + H+ (R05305, EC 1.1.1.35). Catalysed by 3-hydroxyacyl-CoA dehydrogenase: FAZ98_07000, FAZ98_11660, FAZ98_20070.
- 3-Oxopimeloyl-CoA <=> Glutaryl-CoA. 3-Oxopimeloyl-CoA + CoA <=> Glutaryl-CoA + Acetyl-CoA (R05586, EC 2.3.1.16). Catalysed by acetyl-CoA acyltransferase: FAZ98_06990, FAZ98_11655.
- Biotin <=> Biotinyl-5'-AMP. ATP + Biotin <=> Diphosphate + Biotinyl-5'-AMP (R01074, EC 6.3.4.15). Catalysed by BirA family transcriptional regulator, biotin operon repressor / biotin---[acetyl-CoA-carboxylase] ligase: FAZ98_01020.
- Biotinyl-5'-AMP <=> Holo-[carboxylase]. Biotinyl-5'-AMP + Apo-[carboxylase] <=> AMP + Holo-[carboxylase] (R05145, EC 6.3.4.15). Catalysed by BirA family transcriptional regulator, biotin operon repressor / biotin---[acetyl-CoA-carboxylase] ligase: FAZ98_01020.
- (S)-Allantoin <=> (R)(-)-Allantoin (R03925, EC 5.1.99.3). Catalysed by allantoin racemase: FAZ98_06375.
- (S)-Ureidoglycolate <=> Urea. (S)-Ureidoglycolate <=> Glyoxylate + Urea (R00776, EC 4.3.2.3). Catalysed by ureidoglycolate lyase: FAZ98_06395.
- Urea <=> Urea-1-carboxylate. ATP + Urea + HCO3- <=> ADP + Orthophosphate + Urea-1-carboxylate (R00774, EC 6.3.4.6). Catalysed by urea/guanidine carboxylase: uca (FAZ98_28175).
- Urea-1-carboxylate <=> CO2. Urea-1-carboxylate + H2O <=> 2 CO2 + 2 Ammonia (R00005, EC 3.5.1.54). Catalysed by allophanate hydrolase: atzF (FAZ98_15965).
- Urea <=> HCO3-. Urea + 2 H2O <=> HCO3- + 2 Ammonia (R13420, EC 3.5.1.5). Catalysed by urease subunit alpha: ureC (FAZ98_03245); urease subunit beta: FAZ98_03250; urease subunit gamma: ureA (FAZ98_03255).
- HCO3- <=> CO2. HCO3- + H+ <=> CO2 + H2O (R10092, EC 4.2.1.1). Catalysed by carbonic anhydrase: FAZ98_21285, FAZ98_22110; carbonic anhydrase: FAZ98_05655.
- alpha-Maltose 1-phosphate <=> Amylose. alpha-Maltose 1-phosphate + Amylose(n) <=> Orthophosphate + Amylose(n+2) (R09994, EC 2.4.99.16). Catalysed by starch synthase (maltosyl-transferring): FAZ98_17955.
- Starch <=> Dextrin. Starch <=> Dextrin + Maltose (R02112, EC 3.2.1.1). Catalysed by maltose alpha-D-glucosyltransferase / alpha-amylase: treS (FAZ98_17960).
- Maltodextrin <=> Maltose. Maltodextrin + H2O <=> Maltose (R11262, EC 3.2.1.1). Catalysed by maltose alpha-D-glucosyltransferase / alpha-amylase: treS.
- Maltose <=> D-Glucose. Maltose + H2O <=> 2 D-Glucose (R00028, EC 3.2.1.20). Catalysed by alpha-glucosidase: FAZ98_17135.
- Maltose <=> alpha,alpha-Trehalose (R01557, EC 5.4.99.16). Catalysed by maltose alpha-D-glucosyltransferase / alpha-amylase: treS.
- Maltose <=> D-Glucose. Amylose + n D-Glucose <=> n Maltose (R05196, EC 2.4.1.25). Catalysed by 4-alpha-glucanotransferase: malQ.
- Tetrahydrobiopterin <=> 4a-Hydroxytetrahydrobiopterin. L-Phenylalanine + Tetrahydrobiopterin + Oxygen <=> L-Tyrosine + 4a-Hydroxytetrahydrobiopterin (R07211, EC 1.14.16.1). Catalysed by phenylalanine-4-hydroxylase: FAZ98_14070.
- 4a-Hydroxytetrahydrobiopterin <=> Dihydrobiopterin. 4a-Hydroxytetrahydrobiopterin <=> Dihydrobiopterin + H2O (R04734, EC 4.2.1.96). Catalysed by 4a-hydroxytetrahydrobiopterin dehydratase: FAZ98_14075.
- Tetrahydrobiopterin <=> 7,8-Dihydrobiopterin. Tetrahydrobiopterin + NADP+ <=> 7,8-Dihydrobiopterin + NADPH + H+ (R11765, EC 1.5.1.3). Catalysed by dihydrofolate reductase: FAZ98_09600.
- O-Acetyl-L-serine <=> S-Sulfo-L-cysteine. O-Acetyl-L-serine + Thiosulfate <=> S-Sulfo-L-cysteine + Acetate (R03132, EC 2.5.1.144). Catalysed by S-sulfo-L-cysteine synthase (O-acetyl-L-serine-dependent): cysM (FAZ98_09755).
- Naringenin <=> Naringenin 7-O-beta-D-glucoside. Naringenin 7-O-beta-D-glucoside + H2O <=> Naringenin + beta-D-Glucose (R13081, EC 3.2.1.21). Catalysed by beta-glucosidase: FAZ98_06740.
- Tyramine <=> 4-Hydroxyphenylacetaldehyde. Tyramine + H2O + Oxygen <=> 4-Hydroxyphenylacetaldehyde + Ammonia + Hydrogen peroxide (R02382, EC 1.4.3.21). Catalysed by primary-amine oxidase: FAZ98_08730.
- (S)-3-Sulfolactate <=> 3-Sulfopyruvate. (S)-3-Sulfolactate + NAD+ <=> 3-Sulfopyruvate + NADH + H+ (R05693, EC 1.1.1.310). Catalysed by (S)-sulfolactate dehydrogenase: FAZ98_25215.
- (2R)-3-Sulfolactate <=> 3-Sulfopyruvate. (2R)-3-Sulfolactate + NADP+ <=> 3-Sulfopyruvate + NADPH + H+ (R07137, EC 1.1.1.338). Catalysed by (2R)-3-sulfolactate dehydrogenase (NADP+): FAZ98_25220.
- (2R)-3-Sulfolactate <=> Pyruvate. (2R)-3-Sulfolactate <=> Pyruvate + HSO3- (R07633, EC 4.4.1.24). Catalysed by (2R)-sulfolactate sulfo-lyase subunit alpha: FAZ98_25200, FAZ98_25235; (2R)-sulfolactate sulfo-lyase subunit beta: FAZ98_25205.
